One subsystem of SRR9222348.asm1 (Gibbons-Lab/2021_microbiome_course_data), a genome-scale metabolic model of an organism or community that the file does not name: 7 reactions and 4 genes.
The model file names no subsystems; reactions are grouped by the subsystem or pathway that their identifiers have in BiGG, VMH, KEGG or MetaCyc, so a group may be only a fragment of its pathway.

reaction | equation | compartment | EC | gene rule | PMID
Acetate CoA ligase AMP-forming | Acetate + ATP => Acetyl adenylate + Diphosphate | cytosol | - | k141_1171_157 | -
Acetyl adenylate CoA ligase AMP-forming | Acetyl adenylate + CoA <=> Acetyl-CoA + AMP | cytosol | - | k141_1171_157 | -
Alpha-D-Glucose 1-epimerase | D-Glucose <=> Beta-D-Glucose | cytosol | - | - | -
ATP D-glucose 6-phosphotransferase | ATP + Beta-D-Glucose => ADP + Beta D glucose 6 phosphate + H+ | cytosol | - | k141_479_68 | -
Aldose 1-epimerase | Alpha D-glucose <=> D-Glucose | cytosol | 5.1.3.3 | k141_479_53 | -
Hexokinase (D-glucose:ATP) | ATP + D-Glucose => ADP + D-Glucose 6-phosphate + H+ | cytosol | - | k141_479_68 | -
Ribokinase reversible | ATP + D-Ribose => ADP + Alpha-D-Ribose 5-phosphate + H+ | cytosol | - | k141_1068_52 | -

Genes: k141_1171_157, k141_479_68, k141_479_53, k141_1068_52

Subsystem: Carbohydrate Metabolism